Transport, Outer Membrane in an organism or community that the file does not name
Subsystem of draft (petemeng/metagenomics-best-practices), a genome-scale metabolic model of an organism or community that the file does not name. It holds 38 reactions and 11 genes.
The model file names no subsystems; reactions are grouped by the subsystem or pathway that their identifiers have in BiGG, VMH, KEGG or MetaCyc, so a group may be only a fragment of its pathway.

1. 4-hydroxybenzaldehyde transport via diffusion (extracellular to periplasm)
   4-Hydroxybenzaldehyde [extracellular space] <=> 4-Hydroxybenzaldehyde [periplasm]
   Genes: SGB_021__k141_37359_3

2. Arsenate transporter (extracellular to periplasm)
   Arsenate [extracellular space] <=> Arsenate [periplasm]
   Genes: SGB_021__k141_37359_3

3. Butanol transport via diffusion (extracellular to periplasm)
   Butanol [extracellular space] <=> Butanol [periplasm]
   Genes: SGB_021__k141_37359_3

4. Chloramphenicol transport via TolC system
   Chloramphenicol [periplasm] + H+ [periplasm] => Chloramphenicol [extracellular space] + H+ [cytosol]
   Genes: SGB_021__k141_43242_3 or (SGB_021__k141_12747_7 and SGB_021__k141_43242_3) or (SGB_021__k141_39955_10 and SGB_021__k141_39955_9) or (SGB_021__k141_43242_3 and SGB_021__k141_43242_4)

5. Co transport via diffusion (extracellular to periplasm)
   Carbon monoxide [extracellular space] <=> Carbon monoxide [periplasm]
   Genes: none (spontaneous)

6. Cupper transport via ton system  extracellular
   Copper [extracellular space] + H+ [periplasm] => Copper [periplasm] + H+ [cytosol]
   Genes: SGB_021__k141_50972_8

7. Fatty acid (dodecanoate) transport via facilitated irreversible diffusion (extracellular to periplasm)
   Dodecanoate (n-C12:0) [extracellular space] => Dodecanoate (n-C12:0) [periplasm]
   Genes: SGB_021__k141_54039_6

8. Doxorubicin transport via TolC system
   Doxorubicin [periplasm] + H+ [periplasm] => Doxorubicin [extracellular space] + H+ [cytosol]
   Genes: SGB_021__k141_43242_3 or (SGB_021__k141_12747_7 and SGB_021__k141_43242_3)

9. Fe-enterobactin transport via ton system (extracellular)
   Fe-enterobactin [extracellular space] + H+ [periplasm] => Fe-enterobactin [periplasm] + H+ [cytosol]
   Genes: SGB_021__k141_50972_8 or (SGB_021__k141_15954_10 and SGB_021__k141_46679_4) or (SGB_021__k141_15954_10 and SGB_021__k141_50972_8) or (SGB_021__k141_46679_4 and SGB_021__k141_50972_9)

10. Fusidic acid transport via TolC system
   Fusidic acid [periplasm] + H+ [periplasm] => Fusidic acid [extracellular space] + H+ [cytosol]
   Genes: SGB_021__k141_43242_3 or (SGB_021__k141_12747_7 and SGB_021__k141_43242_3)

11. Guanine transport via diffusion (extracellular to periplasm)
   Guanine [extracellular space] <=> Guanine [periplasm]
   Genes: SGB_021__k141_37359_3

12. Hexadecanoate transport via facilitated irreversible diffusion (extracellular to periplasm)
   Hexadecanoate (n-C16:0) [extracellular space] => Hexadecanoate (n-C16:0) [periplasm]
   Genes: SGB_021__k141_54039_6

13. Hexadecenoate transport via facilitated irreversible diffusion (extracellular to periplasm)
   Hexadecenoate (n-C16:1) [extracellular space] => Hexadecenoate (n-C16:1) [periplasm]
   Genes: SGB_021__k141_54039_6

14. Octadecanoate transport via facilitated irreversible diffusion (extracellular to periplasm)
   Octadecanoate (n-C18:0) [extracellular space] => Octadecanoate (n-C18:0) [periplasm]
   Genes: SGB_021__k141_54039_6

15. Octadecenoate (n-C18:1) transport via facilitated irreversible diffusion (extracellular to periplasm)
   Octadecenoate (n-C18:1) [extracellular space] => Octadecenoate (n-C18:1) [periplasm]
   Genes: SGB_021__k141_54039_6

16. Oxalate:Formate antiporter (extracellular to periplasm)
   Oxalate [extracellular space] <=> Oxalate [periplasm]
   Genes: SGB_021__k141_37359_3

17. Propanol transport via diffusion (extracellular to periplasm)
   1-Propanol [extracellular space] <=> 1-Propanol [periplasm]
   Genes: SGB_021__k141_37359_3

18. Salmochelin S4 Fe III transport via ton system extracellular
   H+ [periplasm] + Salmochelin-S4-Fe-III [extracellular space] => H+ [cytosol] + Salmochelin-S4-Fe-III [periplasm]
   Genes: SGB_021__k141_15954_10 and SGB_021__k141_46679_4

19. Toluene  outer membrane porin transport
   Toluene [extracellular space] <=> Toluene [periplasm]
   Genes: SGB_021__k141_37359_3

20. Tetradecanoate transport via facilitated irreversible diffusion (extracellular to periplasm)
   Tetradecanoate (n-C14:0) [extracellular space] => Tetradecanoate (n-C14:0) [periplasm]
   Genes: SGB_021__k141_54039_6

21. Tetradecenoate transport via facilitated irreversible diffusion (extracellular to periplasm)
   Tetradecenoate (n-C14:1) [extracellular space] => Tetradecenoate (n-C14:1) [periplasm]
   Genes: SGB_021__k141_54039_6

22. Tetracycline transport via TolC system
   H+ [periplasm] + Tetracycline [periplasm] => H+ [cytosol] + Tetracycline [extracellular space]
   Genes: SGB_021__k141_43242_3 or (SGB_021__k141_12747_7 and SGB_021__k141_43242_3) or (SGB_021__k141_39955_10 and SGB_021__k141_39955_9) or (SGB_021__k141_43242_3 and SGB_021__k141_43242_4)

23. Novobiocin transport via diffusion (extracellular to periplasm)
   Novobiocin [extracellular space] <=> Novobiocin [periplasm]
   Genes: none (spontaneous)

24. Novobiocin transport via TolC system
   H+ [periplasm] + Novobiocin [periplasm] => H+ [cytosol] + Novobiocin [extracellular space]
   Genes: SGB_021__k141_43242_3 or (SGB_021__k141_12747_7 and SGB_021__k141_43242_3)

Boundary reactions, extracellular space, both ways: 2-Dehydro-D-gluconate; 5-Oxoproline; Adenosine; Ampicillin; Catechol; Deoxyadenosine; Deoxycytidine; Deoxyuridine; Bicarbonate; M-Xylene; P-methyltoluene; Uridine.

Boundary reactions, periplasm, both ways: Indole 3 acetate.

Boundary reactions, extracellular space, leaves the system: 2 4 6 Trinitrotoluene.

Genes: SGB_021__k141_37359_3, SGB_021__k141_43242_3, SGB_021__k141_12747_7, SGB_021__k141_39955_10, SGB_021__k141_39955_9, SGB_021__k141_43242_4, SGB_021__k141_50972_8, SGB_021__k141_54039_6, SGB_021__k141_15954_10, SGB_021__k141_46679_4, SGB_021__k141_50972_9